One subsystem of Arabidopsis (sysbiolux/ISB705MetabolicNetworkModeling), a genome-scale metabolic model of Arabidopsis thaliana: 5 reactions and 3 genes.
The model file names no subsystems; reactions are grouped by the subsystem or pathway that their identifiers have in BiGG, VMH, KEGG or MetaCyc, so a group may be only a fragment of its pathway.

1. 3-hydroxybutyryl-CoA dehydrogenase, putative
   (S)-3-Hydroxybutanoyl-CoA + NADP+ <-> Acetoacetyl-CoA + H+_c + NADPH  (cytosol)
   Genes: AT3G15290

2. enoyl-CoA hydratase/isomerase family
   2-Hydroxymuconate -> (Z)-5-Oxohex-2-enedioate  (cytosol)

3. 2,3-biphosphoglycerate-independent phosphoglycerate mutase family protein / phosphoglyceromutase family protein
   (Z)-5-Oxohex-2-enedioate + H2O_c -> 4-Hydroxy-2-oxopentanoate + CO2_c  (cytosol)
   Genes: AT4G09520

4. branched chain alpha-keto acid dehydrogenase E2 subunit (din3)
   3-Oxopimeloyl-CoA + CoA_c -> Acetyl-CoA + Glutaryl-CoA  (cytosol)
   Genes: CTF7 [AT4G31400]

5. short-chain acyl-CoA oxidase
   Acceptor + Glutaryl-CoA -> Glutaconyl-1-CoA + Reduced acceptor  (cytosol)

Subsystem: Benzoate degradation